model_updatedBiggDatabase (BioSystemsUM/bit-analysis): Reactions with no subsystem (part 3 of 5)
Organism: an organism or community that the file does not name
733 reactions and 328 genes.

277. h c+thrp c→co2 c+applp c, EC 4.1.1.81
   h c H+ + thrp c L-Threonine O-3-phosphate -> applp c D-1-Aminopropan-2-ol O-phosphate + co2 c CO2 CO2  (cytosol)
   Genes: WP_011681272

278. butACP c+h c+malACP c→3ohexACP c+ACP c+co2 c, EC 2.3.1.86
   h c H+ + malACP c Malonyl-[acyl-carrier protein] + butACP c Butyryl-ACP (n-C4:0ACP) -> 3ohexACP c 3-Oxohexanoyl-[acyl-carrier protein] + co2 c CO2 CO2 + ACP c Acyl carrier protein  (cytosol)
   Genes: WP_002949773 or WP_011680782

279. nad c+bzalc c⇌h c+nadh c+bzal c, EC 1.1.1.1, 1.1.1.21, 1.1.1.90
   bzalc c Benzyl alcohol + nad c Nicotinamide adenine dinucleotide <-> h c H+ + nadh c Nicotinamide adenine dinucleotide - reduced + bzal c Benzaldehyde  (cytosol)
   Genes: WP_011681096

280. h c+hdeACP c+malACP c→3ocvac11eACP c+ACP c+co2 c, EC 2.3.1.179
   hdeACP c Cis-hexadec-9-enoyl-[acyl-carrier protein] (n-C16:1) + h c H+ + malACP c Malonyl-[acyl-carrier protein] -> co2 c CO2 CO2 + ACP c Acyl carrier protein + 3ocvac11eACP c 3-oxo-cis-vacc-11-enoyl-[acyl-carrier protein]  (cytosol)
   Genes: WP_002949773 or WP_011680782

281. 3ocvac11eACP c+h c+nadph c→3hcvac11eACP c+nadp c, EC 1.1.1.100
   h c H+ + nadph c Nicotinamide adenine dinucleotide phosphate - reduced + 3ocvac11eACP c 3-oxo-cis-vacc-11-enoyl-[acyl-carrier protein] -> 3hcvac11eACP c (R)-3-hydroxy-cis-vacc-11-enoyl-[acyl-carrier protein] + nadp c Nicotinamide adenine dinucleotide phosphate  (cytosol)
   Genes: WP_014621399 or WP_002949780

282. 3hcvac11eACP c→h2o c+t3c11vaceACP c, EC 4.2.1.61
   3hcvac11eACP c (R)-3-hydroxy-cis-vacc-11-enoyl-[acyl-carrier protein] -> t3c11vaceACP c Trans-3-cis-11-vacceoyl-[acyl-carrier protein] + h2o c H2O H2O  (cytosol)
   Genes: WP_002885470

283. csn c+h c+h2o c→nh4 c+ura c, EC 3.5.4.1
   h c H+ + csn c Cytosine + h2o c H2O H2O -> ura c Uracil + nh4 c Ammonium  (cytosol)
   Genes: WP_014608735

284. atp c+nh4 c+utp c→adp c+ctp c+2.0h c+pi c, EC 6.3.4.2
   utp c UTP C9H11N2O15P3 + atp c ATP C10H12N5O13P3 + nh4 c Ammonium -> pi c Phosphate + adp c ADP C10H12N5O10P2 + 2 h c H+ + ctp c CTP C9H12N3O14P3  (cytosol)
   Genes: WP_002949230

285. ctp c+h2o c→cdp c+h c+pi c, EC 3.6.1.15, 3.6.1.5
   ctp c CTP C9H12N3O14P3 + h2o c H2O H2O -> pi c Phosphate + h c H+ + cdp c CDP C9H12N3O11P2  (cytosol)
   Genes: WP_011681278

286. atp c+cdp c⇌adp c+ctp c, EC 2.7.4.6
   cdp c CDP C9H12N3O11P2 + atp c ATP C10H12N5O13P3 <-> adp c ADP C10H12N5O10P2 + ctp c CTP C9H12N3O14P3  (cytosol)
   Genes: WP_002947909 or WP_014621699

287. 0.66atp c+0.2ctp c+0.32gtp c+0.4h2o c+0.22utp c→0.4adp c+0.4h c+0.4pi c+ppi c+0.01RNA LLA c
   0.22 utp c UTP C9H11N2O15P3 + 0.2 ctp c CTP C9H12N3O14P3 + 0.66 atp c ATP C10H12N5O13P3 + 0.4 h2o c H2O H2O + 0.32 gtp c GTP C10H12N5O14P3 -> 0.4 pi c Phosphate + 0.4 adp c ADP C10H12N5O10P2 + 0.4 h c H+ + 0.01 RNA LLA c RNA biosynthesis lactis + ppi c Diphosphate  (cytosol)

288. 4.0h2o c+2.0udpg c+udpgal c+dtdp6dm c⇌dtdp c+5.0h c+2.0udp c+ump c+CPS LLA c
   udpgal c UDPgalactose + 2 udpg c UDPglucose + 4 h2o c H2O H2O + dtdp6dm c DTDP 6 deoxy L mannose <-> 5 h c H+ + dtdp c DTDP C10H13N2O11P2 + 2 udp c UDP C9H11N2O12P2 + ump c UMP C9H11N2O9P + CPS LLA c Polysaccharide units Lactis specific  (cytosol)

289. atp c+dtdp c⇌adp c+dttp c, EC 2.7.4.6
   dtdp c DTDP C10H13N2O11P2 + atp c ATP C10H12N5O13P3 <-> adp c ADP C10H12N5O10P2 + dttp c DTTP C10H13N2O14P3  (cytosol)
   Genes: WP_002947909

290. dttp c+g1p c+h c→ppi c+dtdpglc c
   h c H+ + g1p c D-Glucose 1-phosphate + dttp c DTTP C10H13N2O14P3 -> dtdpglc c DTDPglucose + ppi c Diphosphate  (cytosol)
   Genes: WP_011681286

291. dtdpglc c→dtdp4d6dg c+h2o c
   dtdpglc c DTDPglucose -> dtdp4d6dg c DTDP-4-dehydro-6-deoxy-D-glucose + h2o c H2O H2O  (cytosol)
   Genes: WP_011681394 or WP_002947383

292. atp c+dtmp c⇌adp c+dtdp c, EC 2.7.4.9, 2.7.4.12, 2.7.4.13
   dtmp c DTMP C10H13N2O8P + atp c ATP C10H12N5O13P3 <-> adp c ADP C10H12N5O10P2 + dtdp c DTDP C10H13N2O11P2  (cytosol)
   Genes: WP_002946312

293. h c+nadh c+pacald c⇌nad c+pea c
   h c H+ + nadh c Nicotinamide adenine dinucleotide - reduced + pacald c Phenylacetaldehyde <-> pea c Phenylethyl alcohol + nad c Nicotinamide adenine dinucleotide  (cytosol)
   Genes: WP_011681096

294. nad c+dhlpro c→h c+nadh c+lpro c, EC 1.8.1.4
   dhlpro c Dihydrolipolprotein H2S2X + nad c Nicotinamide adenine dinucleotide -> h c H+ + nadh c Nicotinamide adenine dinucleotide - reduced + lpro c Lipoylprotein S2X  (cytosol)
   Genes: WP_011227227 or WP_014621191 or WP_014608095

295. dad 2 c+h c+h2o c→din c+nh4 c, EC 3.5.4.4
   h c H+ + dad 2 c Deoxyadenosine + h2o c H2O H2O -> din c Deoxyinosine + nh4 c Ammonium  (cytosol)
   Genes: WP_011225786

296. atp c+co2 c+nh4 c→adp c+cbp c+2.0h c, EC 2.7.2.2
   co2 c CO2 CO2 + atp c ATP C10H12N5O13P3 + nh4 c Ammonium -> adp c ADP C10H12N5O10P2 + 2 h c H+ + cbp c Carbamoyl phosphate  (cytosol)

297. dhna c+h c+ggdp c→co2 c+ppi c+2dmmq4 c
   h c H+ + ggdp c Geranylgeranyl diphosphate C20H33O7P2 + dhna c 1,4-Dihydroxy-2-naphthoate -> 2dmmq4 c 2-Demethylmenaquinone4 + co2 c CO2 CO2 + ppi c Diphosphate  (cytosol)

298. amet c+2dmmq4 c→ahcys c+h c+mqn4 c
   2dmmq4 c 2-Demethylmenaquinone4 + amet c S-Adenosyl-L-methionine -> ahcys c S-Adenosyl-L-homocysteine + h c H+ + mqn4 c Menaquinone4  (cytosol)

299. ahcys c+h2o c→ade c+rhcys c, EC 3.2.2.9
   ahcys c S-Adenosyl-L-homocysteine + h2o c H2O H2O -> ade c Adenine + rhcys c S-Ribosyl-L-homocysteine  (cytosol)
   Genes: WP_014621328

300. ade c+prpp c→amp c+ppi c, EC 2.4.2.7, 2.4.2.8
   ade c Adenine + prpp c 5-Phospho-alpha-D-ribose 1-diphosphate -> amp c AMP C10H12N5O7P + ppi c Diphosphate  (cytosol)
   Genes: WP_002947203

301. adn c+pi c⇌ade c+r1p c, EC 2.4.2.1
   pi c Phosphate + adn c Adenosine <-> ade c Adenine + r1p c Alpha-D-Ribose 1-phosphate  (cytosol)
   Genes: WP_014621642

302. pi c+xtsn c⇌r1p c+xan c, EC 2.4.2.1
   pi c Phosphate + xtsn c Xanthosine <-> r1p c Alpha-D-Ribose 1-phosphate + xan c Xanthine  (cytosol)
   Genes: WP_014621642

303. r1p c⇌r5p c, EC 5.4.2.7, 5.4.2.2
   r1p c Alpha-D-Ribose 1-phosphate <-> r5p c Alpha-D-Ribose 5-phosphate  (cytosol)
   Genes: WP_011226155 or WP_014727445 or WP_011681046

304. r5p c⇌ru5p D c, EC 5.3.1.6
   r5p c Alpha-D-Ribose 5-phosphate <-> ru5p D c D-Ribulose 5-phosphate  (cytosol)
   Genes: WP_002950867

305. ru5p D c⇌xu5p D c, EC 5.1.3.1
   ru5p D c D-Ribulose 5-phosphate <-> xu5p D c D-Xylulose 5-phosphate  (cytosol)
   Genes: WP_002946609

306. e4p c+xu5p D c⇌f6p c+g3p c, EC 2.2.1.1
   xu5p D c D-Xylulose 5-phosphate + e4p c D-Erythrose 4-phosphate <-> g3p c Glyceraldehyde 3-phosphate + f6p c D-Fructose 6-phosphate  (cytosol)
   Genes: WP_011680734

307. man6p c⇌f6p c, EC 5.3.1.8
   man6p c D-Mannose 6-phosphate <-> f6p c D-Fructose 6-phosphate  (cytosol)
   Genes: WP_011226534

308. f6p c+h2o c→fru c+pi c
   f6p c D-Fructose 6-phosphate + h2o c H2O H2O -> pi c Phosphate + fru c D-Fructose  (cytosol)
   Genes: WP_011681278

309. atp c+fru c→adp c+f6p c+h c, EC 2.7.1.1, 2.7.1.4
   fru c D-Fructose + atp c ATP C10H12N5O13P3 -> adp c ADP C10H12N5O10P2 + h c H+ + f6p c D-Fructose 6-phosphate  (cytosol)
   Genes: WP_011225772 or WP_014621951

310. g6p c⇌f6p c, EC 5.3.1.9
   g6p c D-Glucose 6-phosphate <-> f6p c D-Fructose 6-phosphate  (cytosol)
   Genes: WP_014621107

311. g3p c+s7p c⇌e4p c+f6p c, EC 2.2.1.2
   g3p c Glyceraldehyde 3-phosphate + s7p c Sedoheptulose 7-phosphate <-> f6p c D-Fructose 6-phosphate + e4p c D-Erythrose 4-phosphate  (cytosol)

312. e4p c+h2o c+pep c→2dda7p c+pi c, EC 2.5.1.54
   pep c Phosphoenolpyruvate + h2o c H2O H2O + e4p c D-Erythrose 4-phosphate -> pi c Phosphate + 2dda7p c 2-Dehydro-3-deoxy-D-arabino-heptonate 7-phosphate  (cytosol)
   Genes: WP_002951880 or WP_011681613

313. 2dda7p c→3dhq c+pi c, EC 4.2.3.4
   2dda7p c 2-Dehydro-3-deoxy-D-arabino-heptonate 7-phosphate -> pi c Phosphate + 3dhq c 3-Dehydroquinate  (cytosol)
   Genes: WP_014621367

314. 3dhq c→3dhsk c+h2o c, EC 4.2.1.10
   3dhq c 3-Dehydroquinate -> 3dhsk c 3-Dehydroshikimate + h2o c H2O H2O  (cytosol)
   Genes: WP_002947238

315. pi c+ppcoa c→coa c+ppap c, EC 2.3.1.8, 2.3.1.222
   pi c Phosphate + ppcoa c Propanoyl-CoA -> ppap c Propanoyl phosphate + coa c Coenzyme A  (cytosol)
   Genes: WP_024703942

316. accoa c+hom L c⇌coa c+achms c, EC 2.3.1.31
   accoa c Acetyl-CoA + hom L c L-Homoserine <-> achms c O Acetyl L homoserine C6H11NO4 + coa c Coenzyme A  (cytosol)
   Genes: WP_011681256

317. h2s c+achms c→ac c+h c+hcys L c, EC 2.5.1.49
   achms c O Acetyl L homoserine C6H11NO4 + h2s c Hydrogen sulfide -> ac c Acetate + h c H+ + hcys L c L-Homocysteine  (cytosol)
   Genes: WP_011681066 or WP_002946733 or WP_014621566

318. h c+palmACP c+pi c→ACP c+hdcap c
   pi c Phosphate + h c H+ + palmACP c Palmitoyl-ACP (n-C16:0ACP) -> ACP c Acyl carrier protein + hdcap c Hexadecanoyl-phosphate (n-C16:0)  (cytosol)
   Genes: WP_011680588

319. glyc3p c+hdcap c→1hdecg3p c+h c+pi c
   glyc3p c Glycerol 3-phosphate + hdcap c Hexadecanoyl-phosphate (n-C16:0) -> pi c Phosphate + h c H+ + 1hdecg3p c 1-hexadecanoyl-sn-glycerol 3-phosphate  (cytosol)
   Genes: WP_002950167

320. h c+butacp c+malacp c→co2 c+3oxhacp c+acp c
   h c H+ + butacp c Butyryl acyl carrier protein + malacp_c_Malonyl acyl carrier protein -> 3oxhacp c 3 Oxohexanoyl acyl carrier protein + co2 c CO2 CO2 + acp c Acyl carrier Protein  (cytosol)
   Genes: WP_011680782

321. h c+malACP c+tdeACP c→3ocpalm9eACP c+ACP c+co2 c, EC 2.3.1.41
   h c H+ + malACP c Malonyl-[acyl-carrier protein] + tdeACP c Cis-tetradec-7-enoyl-[acyl-carrier protein] (n-C14:1) -> 3ocpalm9eACP c 3-oxo-cis-palm-9-eoyl-[acyl-carrier protein] + co2 c CO2 CO2 + ACP c Acyl carrier protein  (cytosol)
   Genes: WP_002949773 or WP_011680782

322. 3ocpalm9eACP c+h c+nadph c→3hcpalm9eACP c+nadp c, EC 1.1.1.100
   h c H+ + nadph c Nicotinamide adenine dinucleotide phosphate - reduced + 3ocpalm9eACP c 3-oxo-cis-palm-9-eoyl-[acyl-carrier protein] -> 3hcpalm9eACP c (R)-3-hydroxy-cis-palm-9-eoyl-[acyl-carrier protein] + nadp c Nicotinamide adenine dinucleotide phosphate  (cytosol)
   Genes: WP_014621399 or WP_002949780

323. 3hcpalm9eACP c→h2o c+t3c9palmeACP c, EC 4.2.1.61
   3hcpalm9eACP c (R)-3-hydroxy-cis-palm-9-eoyl-[acyl-carrier protein] -> h2o c H2O H2O + t3c9palmeACP c Trans-3-cis-9-palmitoleoyl-[acyl-carrier protein]  (cytosol)
   Genes: WP_002885470

324. h c+orot5p c→co2 c+ump c, EC 4.1.1.23
   h c H+ + orot5p c Orotidine 5'-phosphate -> co2 c CO2 CO2 + ump c UMP C9H11N2O9P  (cytosol)
   Genes: WP_014621553

325. atp c+ump c⇌adp c+udp c, EC 2.7.4.22, 2.7.4.14, 2.7.4.4
   atp c ATP C10H12N5O13P3 + ump c UMP C9H11N2O9P <-> adp c ADP C10H12N5O10P2 + udp c UDP C9H11N2O12P2  (cytosol)
   Genes: WP_002949867

326. atp c+udp c⇌adp c+utp c, EC 2.7.4.6
   udp c UDP C9H11N2O12P2 + atp c ATP C10H12N5O13P3 <-> utp c UTP C9H11N2O15P3 + adp c ADP C10H12N5O10P2  (cytosol)
   Genes: WP_002947909

327. trdrd c+utp c→dutp c+h2o c+trdox c, EC 1.17.4.2
   utp c UTP C9H11N2O15P3 + trdrd c Reduced thioredoxin -> trdox c Oxidized thioredoxin + dutp c DUTP C9H11N2O14P3 + h2o c H2O H2O  (cytosol)
   Genes: WP_014622053 or WP_011680658

328. atp c+dudp c⇌adp c+dutp c, EC 2.7.4.6
   dudp c DUDP C9H11N2O11P2 + atp c ATP C10H12N5O13P3 <-> adp c ADP C10H12N5O10P2 + dutp c DUTP C9H11N2O14P3  (cytosol)
   Genes: WP_002947909

329. dutp c+h2o c→dump c+h c+ppi c, EC 3.6.1.9, 3.6.1.23
   dutp c DUTP C9H11N2O14P3 + h2o c H2O H2O -> h c H+ + dump c DUMP C9H11N2O8P + ppi c Diphosphate  (cytosol)
   Genes: WP_002947069

330. dump c+mlthf c⇌dhf c+dtmp c, EC 2.1.1.45
   mlthf c 5,10-Methylenetetrahydrofolate + dump c DUMP C9H11N2O8P <-> dtmp c DTMP C10H13N2O8P + dhf c 7,8-Dihydrofolate  (cytosol)
   Genes: WP_014621335

331. dump c+mlthf c→dhf c+dtmp c, EC 2.1.1.45
   mlthf c 5,10-Methylenetetrahydrofolate + dump c DUMP C9H11N2O8P -> dtmp c DTMP C10H13N2O8P + dhf c 7,8-Dihydrofolate  (cytosol)

332. atp c+dump c⇌adp c+dudp c, EC 2.7.4.4, 2.7.4.9, 2.7.4.13
   dump c DUMP C9H11N2O8P + atp c ATP C10H12N5O13P3 <-> adp c ADP C10H12N5O10P2 + dudp c DUDP C9H11N2O11P2  (cytosol)
   Genes: WP_002949867

333. dcmp c+h c+h2o c⇌dump c+nh4 c, EC 3.5.4.12
   dcmp c DCMP C9H12N3O7P + h c H+ + h2o c H2O H2O <-> dump c DUMP C9H11N2O8P + nh4 c Ammonium  (cytosol)
   Genes: WP_002951893

334. atp c+nh4 c+glutrnagln c→amp c+glntrna c+h c+ppi c
   glutrnagln c Glutamine tRNA charged with glutamate + atp c ATP C10H12N5O13P3 + nh4 c Ammonium -> amp c AMP C10H12N5O7P + h c H+ + ppi c Diphosphate + glntrna c L-Glutaminyl-tRNA(Gln)  (cytosol)
   Genes: WP_002884769 and WP_014608642 and WP_014608641

335. 0.087alatrna c+0.042argtrna c+0.047asntrna c+0.047asptrna c+0.306atp c+0.049cystrna c+0.055glntrna c+0.055glutrna c+0.01glytrna c+2.0gtp c+2.306h2o c+0.018histrna c+0.058iletrna c+0.088leutrna c+0.056lystrna c+0.02mettrna c+0.04phetrna c+0.043protrna c+0.059sertrna c+0.066thrtrna c+0.008trptrna c+0.03tyrtrna c+0.073valtrna c⇌0.306adp c+2.0gdp c+2.306h c+2.306pi c+0.087trnaala c+0.042trnaarg c+0.047trnaasn c+0.047trnaasp c+0.049trnacys c+0.055trnagln c+0.055trnaglu c+0.01trnagly c+0.018trnahis c+0.058trnaile c+0.088trnaleu c+0.056trnalys c+0.02trnamet c+0.04trnaphe c+0.043trnapro c+0.059trnaser c+0.066trnathr c+0.008trnatrp c+0.03trnatyr c+0.073trnaval c+0.001PROT LLA c
   0.049 cystrna c L-Cysteinyl-tRNA(Cys) + 0.073 valtrna c L-Valyl-tRNA(Val) + 0.047 asptrna c L-Aspartyl-tRNA(Asp) + 0.042 argtrna c L-Arginyl-tRNA(Arg) + 0.04 phetrna c L-Phenylalanyl-tRNA(Phe) + 0.01 glytrna c Glycyl-tRNA(Gly) + 0.055 glntrna c L-Glutaminyl-tRNA(Gln) + 2.306 h2o c H2O H2O + 0.055 glutrna c L-Glutamyl-tRNA(Glu) + 0.047 asntrna c L-Asparaginyl-tRNA(Asn) + 0.043 protrna c L-Prolyl-tRNA(Pro) + 0.087 alatrna c L-Alanyl-tRNA(Ala) + 0.088 leutrna c L-Leucyl-tRNA(Leu) + 0.058 iletrna c L-Isoleucyl-tRNA(Ile) + 0.059 sertrna c L-Seryl-tRNA(Ser) + 0.03 tyrtrna c L-Tyrosyl-tRNA(Tyr) + 0.066 thrtrna c L-Threonyl-tRNA(Thr) + 0.056 lystrna c L-Lysine-tRNA (Lys) + 0.02 mettrna c L-Methionyl-tRNA (Met) + 0.008 trptrna c L-Tryptophanyl-tRNA(Trp) + 0.306 atp c ATP C10H12N5O13P3 + 2 gtp c GTP C10H12N5O14P3 + 0.018 histrna c L-Histidyl-tRNA(His) -> 0.042 trnaarg c TRNA(Arg) + 0.306 adp c ADP C10H12N5O10P2 + 0.047 trnaasn c TRNA Asn C10H17O10PR2 + 0.04 trnaphe c TRNA(Phe) + 0.018 trnahis c TRNA(His) + 0.058 trnaile c TRNA(Ile) + 0.01 trnagly c TRNA(Gly) + 0.049 trnacys c TRNA(Cys) + 0.001 PROT LLA c Protein for biomass Lactis specific v1 + 0.02 trnamet c TRNA(Met) + 2.306 pi c Phosphate + 0.055 trnaglu c TRNA (Glu) + 0.03 trnatyr c TRNA(Tyr) + 2.306 h c H+ + 0.073 trnaval c TRNA(Val) + 0.056 trnalys c TRNA(Lys) + 0.087 trnaala c TRNA(Ala) + 0.047 trnaasp c TRNA(Asp) + 0.088 trnaleu c TRNA(Leu) + 0.066 trnathr c TRNA(Thr) + 0.008 trnatrp c TRNA(Trp) + 0.043 trnapro c TRNA(Pro) + 2 gdp c GDP C10H12N5O11P2 + 0.059 trnaser c TRNA(Ser) + 0.055 trnagln c TRNA(Gln)  (cytosol) Closed in the default model.

336. h c+h2o c+5mcsn c→nh4 c+thym c, EC 3.5.4.1
   h c H+ + 5mcsn c 5-Methylcytosine + h2o c H2O H2O -> thym c Thymine C5H6N2O2 + nh4 c Ammonium  (cytosol)
   Genes: WP_014608735

337. h c+malACP c+malcoame c→co2 c+coa c+ogmeACP c
   h c H+ + malACP c Malonyl-[acyl-carrier protein] + malcoame c Malonyl-CoA methyl ester -> co2 c CO2 CO2 + ogmeACP c 3-Oxo-glutaryl-[acyl-carrier protein] methyl ester + coa c Coenzyme A  (cytosol)
   Genes: WP_002949773

338. 3mob c+coa c+nad c→co2 c+nadh c+ibcoa c, EC 1.2.1.25
   3mob c 3-Methyl-2-oxobutanoate + nad c Nicotinamide adenine dinucleotide + coa c Coenzyme A -> nadh c Nicotinamide adenine dinucleotide - reduced + ibcoa c Isobutyryl-CoA + co2 c CO2 CO2  (cytosol)
   Genes: WP_014621191 and WP_014608095 and WP_002948709 and WP_014621593 and WP_002950819

339. iscssh c+moadamp c+nadh c→amp c+iscs c+moadcosh c+nad c
   moadamp c MoaD Protein with bound AMP + iscssh c IscS with bound sulfur + nadh c Nicotinamide adenine dinucleotide - reduced -> amp c AMP C10H12N5O7P + iscs c IscS sulfur acceptor protein + nad c Nicotinamide adenine dinucleotide + moadcosh c MoaD Protein with thiocarboxylate  (cytosol)

340. cys L c+iscs c→ala L c+iscssh c
   iscs c IscS sulfur acceptor protein + cys L c L-Cysteine -> iscssh c IscS with bound sulfur + ala L c L-Alanine  (cytosol)
   Genes: WP_011680670 or WP_014608554 or WP_002949814

341. ala L c⇌ala D c, EC 5.1.1.1
   ala L c L-Alanine <-> ala D c D-Alanine  (cytosol)
   Genes: WP_014621948

342. 6.0ala D c+6.0atp c+0.01LTA LLA c→6.0adp c+6.0pi c+0.01LTAala LLA c
   6 ala D c D-Alanine + 0.01 LTA LLA c Lipoteichoic acid n16 Lactis specific + 6 atp c ATP C10H12N5O13P3 -> 6 pi c Phosphate + 6 adp c ADP C10H12N5O10P2 + 0.01 LTAala LLA c Lipoteichoic acid n16 with 038 ala substitutions  (cytosol)
   Genes: WP_014621431 and WP_011681022 and WP_002950439 and WP_014608186

343. 9.8udpgal c+0.01LTAala LLA c→9.8h c+9.8udp c+0.01LTAAlaGal LLA c
   9.8 udpgal c UDPgalactose + 0.01 LTAala LLA c Lipoteichoic acid n16 with 038 ala substitutions -> 9.8 h c H+ + 0.01 LTAAlaGal LLA c Lipoteichoic acid n16 with 0 38 ala and 062 gal + 9.8 udp c UDP C9H11N2O12P2  (cytosol)

344. h c+h2o c+al26da c→26dap LL c+ac c
   h c H+ + al26da c N6 Acetyl LL 2 6 diaminoheptanedioate + h2o c H2O H2O -> ac c Acetate + 26dap LL c LL-2,6-Diaminoheptanedioate  (cytosol)
   Genes: WP_014621327 or WP_011681671

345. 26dap LL c⇌26dap M c, EC 5.1.1.7
   26dap LL c LL-2,6-Diaminoheptanedioate <-> 26dap M c Meso-2,6-Diaminoheptanedioate  (cytosol)

346. 26dap M c+atp c+uamag c→adp c+h c+pi c+ugmd c, EC 6.3.2.13
   26dap M c Meso-2,6-Diaminoheptanedioate + atp c ATP C10H12N5O13P3 + uamag c UDP-N-acetylmuramoyl-L-alanyl-D-glutamate -> pi c Phosphate + adp c ADP C10H12N5O10P2 + h c H+ + ugmd c UDP-N-acetylmuramoyl-L-alanyl-D-gamma-glutamyl-meso-2,6-diaminopimelate  (cytosol)
   Genes: WP_014621170

347. h c+nadph c+3oxhdacp c→nadp c+3hpaacp c
   h c H+ + nadph c Nicotinamide adenine dinucleotide phosphate - reduced + 3oxhdacp c 3 Oxohexadecanoyl acp -> nadp c Nicotinamide adenine dinucleotide phosphate + 3hpaacp c 3R 3 Hydroxypalmitoyl acyl carrier protein  (cytosol)
   Genes: WP_002949780

348. 3hpaacp c→h2o c+2thdeacp c
   3hpaacp c 3R 3 Hydroxypalmitoyl acyl carrier protein -> 2thdeacp c Trans Hexadec 2 enoyl acyl carrier protein + h2o c H2O H2O  (cytosol)
   Genes: WP_002885470

349. 2thdeacp c⇌2chdeacp c
   2thdeacp c Trans Hexadec 2 enoyl acyl carrier protein <-> 2chdeacp c Cis Hexadec 2 enoyl acyl carrier protein  (cytosol)

350. alac S c+h c+0.5o2 c→co2 c+h2o c+diact c
   h c H+ + alac S c (S)-2-Acetolactate + 0.5 o2 c O2 O2 -> diact_c_Diacetyl C4H6O2 + co2 c CO2 CO2 + h2o c H2O H2O  (cytosol)

351. h c+malACP c+palmACP c→3ooctdACP c+ACP c+co2 c, EC 2.3.1.41
   h c H+ + malACP c Malonyl-[acyl-carrier protein] + palmACP c Palmitoyl-ACP (n-C16:0ACP) -> 3ooctdACP c 3-Oxooctadecanoyl-[acyl-carrier protein] + co2 c CO2 CO2 + ACP c Acyl carrier protein  (cytosol)
   Genes: WP_002949773 or WP_011680782

352. h c+pi c+tdeACP c→ACP c+ttdceap c
   pi c Phosphate + h c H+ + tdeACP c Cis-tetradec-7-enoyl-[acyl-carrier protein] (n-C14:1) -> ACP c Acyl carrier protein + ttdceap c Tetradecanoyl-phosphate (n-C14:1)  (cytosol)
   Genes: WP_011680588

353. glyc3p c+ttdceap c→1tdec7eg3p c+h c+pi c
   glyc3p c Glycerol 3-phosphate + ttdceap c Tetradecanoyl-phosphate (n-C14:1) -> pi c Phosphate + h c H+ + 1tdec7eg3p c 1-tetradec-7-enoyl-sn-glycerol 3-phosphate  (cytosol)
   Genes: WP_002950167

354. h c+sbzcoa c→14dhncoa c+h2o c
   sbzcoa c O-Succinylbenzoyl-CoA + h c H+ -> h2o c H2O H2O + 14dhncoa c 1,4-dihydroxy-2-napthoyl-CoA  (cytosol)

355. 14dhncoa c+h2o c→coa c+dhna c+h c
   h2o c H2O H2O + 14dhncoa c 1,4-dihydroxy-2-napthoyl-CoA -> h c H+ + dhna c 1,4-Dihydroxy-2-naphthoate + coa c Coenzyme A  (cytosol)

356. apoACP c+coa c→ACP c+h c+pap c, EC 2.7.8.7
   apoACP c Apoprotein [acyl carrier protein] + coa c Coenzyme A -> h c H+ + ACP c Acyl carrier protein + pap c Adenosine 3',5'-bisphosphate  (cytosol)
   Genes: WP_002951878

357. accoa c+h c+malACP c→actACP c+co2 c+coa c, EC 2.3.1.180
   accoa c Acetyl-CoA + h c H+ + malACP c Malonyl-[acyl-carrier protein] -> actACP c Acetoacetyl-ACP + co2 c CO2 CO2 + coa c Coenzyme A  (cytosol)
   Genes: WP_002949773 or WP_011680782

358. akg c+coa c+nad c→co2 c+nadh c+succoa c, EC 2.3.1.61, 1.2.4.2, 1.2.1.52, 1.8.1.4
   akg c 2-Oxoglutarate + nad c Nicotinamide adenine dinucleotide + coa c Coenzyme A -> nadh c Nicotinamide adenine dinucleotide - reduced + co2 c CO2 CO2 + succoa c Succinyl-CoA  (cytosol)

359. nadh c+2.0rdxo c→h c+nad c+2.0rdxr c
   nadh c Nicotinamide adenine dinucleotide - reduced + 2 rdxo c Rubredoxin oxidized -> h c H+ + 2 rdxr c Rubredoxin reduced + nad c Nicotinamide adenine dinucleotide  (cytosol)

360. fadh2 c+2.0h c+iscu 2fe2s2 c→fad c+iscu 4fe4s c
   2 h c H+ + fadh2 c Flavin adenine dinucleotide reduced + iscu 2fe2s2 c IscU with two bound [2Fe-2S] clusters -> fad c Flavin adenine dinucleotide oxidized + iscu 4fe4s c IscU with bound [4Fe-4S] cluster  (cytosol)

361. atp c+dhgly c+dxyl5p c+h c+iscssh c+nadph c→4mpetz c+amp c+co2 c+2.0h2o c+iscs c+nadp c+ppi c
   h c H+ + iscssh c IscS with bound sulfur + nadph c Nicotinamide adenine dinucleotide phosphate - reduced + dhgly c Dehydroglycine + dxyl5p c 1-deoxy-D-xylulose 5-phosphate + atp c ATP C10H12N5O13P3 -> amp c AMP C10H12N5O7P + iscs c IscS sulfur acceptor protein + co2 c CO2 CO2 + nadp c Nicotinamide adenine dinucleotide phosphate + ppi c Diphosphate + 4mpetz c 4-Methyl-5-(2-phosphoethyl)-thiazole + 2 h2o c H2O H2O  (cytosol)

362. glu L c+4met2obut c⇌akg c+h c+met L c, EC 2.6.1.57, 2.6.1.5
   4met2obut c 4-Methylthio-2-oxobutanoate + glu L c L-Glutamate <-> akg c 2-Oxoglutarate + h c H+ + met L c L-Methionine  (cytosol)
   Genes: WP_011680586 or WP_014621227 or WP_014621460 or WP_011226456 or WP_011680761

363. akg c+val L c⇌3mob c+glu L c, EC 2.6.1.6, 2.6.1.42
   akg c 2-Oxoglutarate + val L c L-Valine <-> 3mob c 3-Methyl-2-oxobutanoate + glu L c L-Glutamate  (cytosol)
   Genes: WP_014621339

364. 3mob c+accoa c+h2o c→3c3hmp c+coa c+h c, EC 2.3.3.13
   accoa c Acetyl-CoA + 3mob c 3-Methyl-2-oxobutanoate + h2o c H2O H2O -> 3c3hmp c 3-Carboxy-3-hydroxy-4-methylpentanoate + h c H+ + coa c Coenzyme A  (cytosol)
   Genes: WP_014621700

365. 2ippm c+h2o c⇌3c3hmp c, EC 4.2.1.33
   2ippm c 2-Isopropylmaleate + h2o c H2O H2O <-> 3c3hmp c 3-Carboxy-3-hydroxy-4-methylpentanoate  (cytosol)
   Genes: WP_011226115 and WP_011681245

366. accoa c+ser L c⇌acser c+coa c, EC 2.3.1.30
   accoa c Acetyl-CoA + ser L c L-Serine <-> acser c O-Acetyl-L-serine + coa c Coenzyme A  (cytosol)
   Genes: WP_041827423 or WP_002948444

367. acser c+h2s c→ac c+cys L c+h c, EC 2.5.1.65, 2.5.1.47
   acser c O-Acetyl-L-serine + h2s c Hydrogen sulfide -> ac c Acetate + h c H+ + cys L c L-Cysteine  (cytosol)
   Genes: WP_014621180 or WP_011225850

368. cys L c+suchms c→cyst L c+h c+succ c, EC 2.5.1.48
   suchms c O-Succinyl-L-homoserine + cys L c L-Cysteine -> h c H+ + cyst L c L-Cystathionine + succ c Succinate  (cytosol)
   Genes: WP_011681066 or WP_002946733 or WP_014621566

369. cyst L c+h2o c→hcys L c+nh4 c+pyr c, EC 4.4.1.8
   cyst L c L-Cystathionine + h2o c H2O H2O -> hcys L c L-Homocysteine + pyr c Pyruvate + nh4 c Ammonium  (cytosol)
   Genes: WP_011681066 or WP_002946733 or WP_014621566

370. hcys L c+mhpglu c→met L c+hpglu c, EC 2.1.1.14
   hcys L c L-Homocysteine + mhpglu_c_5 Methyltetrahydropteroyltri L glutamate C25H36N8O12 -> hpglu_c_Tetrahydropteroyltri L glutamate C24H34N8O12 + met L c L-Methionine  (cytosol)
   Genes: WP_014621436

371. atp c+h2o c+met L c→amet c+pi c+ppi c, EC 2.5.1.6
   met L c L-Methionine + atp c ATP C10H12N5O13P3 + h2o c H2O H2O -> pi c Phosphate + ppi c Diphosphate + amet c S-Adenosyl-L-methionine  (cytosol)
   Genes: WP_014621682

372. 2.0amet c+pe181 c→2.0ahcys c+cpe180 c+2.0h c, EC 2.1.1.79
   pe181 c Phosphatidylethanolamine (dioctadec-11-enoyl, n-C18:1) + 2 amet c S-Adenosyl-L-methionine -> 2 ahcys c S-Adenosyl-L-homocysteine + 2 h c H+ + cpe180 c Cyclopropane phosphatidylethanolamine (dioctadec-11,12-cyclo-anoyl, n-C18:0 cyclo)  (cytosol)
   Genes: WP_011680651

373. nad c+hmpscoa c⇌h c+nadh c+sbzcoa c
   hmpscoa c (Hydroxymethylphenyl)succinyl-CoA + nad c Nicotinamide adenine dinucleotide <-> sbzcoa c O-Succinylbenzoyl-CoA + h c H+ + nadh c Nicotinamide adenine dinucleotide - reduced  (cytosol)
   Genes: WP_002949780

374. 3mop c+h c+nadh c⇌nad c+2h3mp c
   h c H+ + nadh c Nicotinamide adenine dinucleotide - reduced + 3mop c (S)-3-Methyl-2-oxopentanoate <-> nad c Nicotinamide adenine dinucleotide + 2h3mp c 2 hydroxy 3 methyl pentanoate  (cytosol)
   Genes: WP_014621038

375. dhor S c+nad c⇌h c+nadh c+orot c
   nad c Nicotinamide adenine dinucleotide + dhor S c (S)-Dihydroorotate -> h c H+ + nadh c Nicotinamide adenine dinucleotide - reduced + orot c Orotate C5H3N2O4  (cytosol)
   Genes: WP_014608411 and WP_014621544 and WP_002952956 Closed in the default model.

376. glu5p c+h c+nadph c→glu5sa c+nadp c+pi c, EC 1.2.1.41
   glu5p c L-Glutamate 5-phosphate + h c H+ + nadph c Nicotinamide adenine dinucleotide phosphate - reduced -> pi c Phosphate + nadp c Nicotinamide adenine dinucleotide phosphate + glu5sa c L-Glutamate 5-semialdehyde  (cytosol)
   Genes: WP_014621940

377. pep c+skm5p c⇌3psme c+pi c, EC 2.5.1.19
   skm5p c Shikimate 5-phosphate + pep c Phosphoenolpyruvate <-> pi c Phosphate + 3psme c 5-O-(1-Carboxyvinyl)-3-phosphoshikimate  (cytosol)
   Genes: WP_014621370

378. 3psme c→chor c+pi c, EC 4.2.3.5
   3psme c 5-O-(1-Carboxyvinyl)-3-phosphoshikimate -> pi c Phosphate + chor c Chorismate  (cytosol)
   Genes: WP_011225712

379. chor c⇌ichor c, EC 5.4.4.2
   chor c Chorismate <-> ichor c Isochorismate  (cytosol)

380. akg c+h c+ichor c→2sephchc c+co2 c, EC 2.2.1.9
   akg c 2-Oxoglutarate + h c H+ + ichor c Isochorismate -> 2sephchc c 2-succinyl-5-enolpyruvyl-6-hydroxy-3-cyclohexene-1-carboxylate + co2 c CO2 CO2  (cytosol)

381. 2sephchc c→2shchc c+pyr c, EC 4.2.99.20
   2sephchc c 2-succinyl-5-enolpyruvyl-6-hydroxy-3-cyclohexene-1-carboxylate -> 2shchc c 2-Succinyl-6-hydroxy-2,4-cyclohexadiene-1-carboxylate + pyr c Pyruvate  (cytosol)

382. 2shchc c→h2o c+sucbz c, EC 4.2.1.113
   2shchc c 2-Succinyl-6-hydroxy-2,4-cyclohexadiene-1-carboxylate -> sucbz c O-Succinylbenzoate + h2o c H2O H2O  (cytosol)

383. accoa c+h2o c+pyr c→coa c+h c+citm c
   accoa c Acetyl-CoA + pyr c Pyruvate + h2o c H2O H2O -> h c H+ + citm c Citramalate + coa c Coenzyme A  (cytosol)
   Genes: WP_014621700

384. citm c⇌h2o c+citac c
   citm c Citramalate <-> citac c Citraconate + h2o c H2O H2O  (cytosol)

385. h2o c+citac c⇌r3mmal c, EC 4.2.1.35
   citac c Citraconate + h2o c H2O H2O <-> r3mmal c D-erythro-3-Methylmalate  (cytosol)

386. h c+decacp c+malacp c→co2 c+3oxddacp c+acp c
   h c H+ + malacp_c_Malonyl acyl carrier protein + decacp c Decanoyl acyl carrier protein -> co2 c CO2 CO2 + 3oxddacp c 3 Oxododecanoyl acyl carrier protein + acp c Acyl carrier Protein  (cytosol)
   Genes: WP_011680782

387. adp c+h c+pep c→atp c+pyr c, EC 2.7.1.40
   adp c ADP C10H12N5O10P2 + h c H+ + pep c Phosphoenolpyruvate -> pyr c Pyruvate + atp c ATP C10H12N5O13P3  (cytosol)
   Genes: WP_014621699

388. akg c+ala L c⇌glu L c+pyr c, EC 2.6.1.2
   akg c 2-Oxoglutarate + ala L c L-Alanine <-> glu L c L-Glutamate + pyr c Pyruvate  (cytosol)
   Genes: WP_011680586 or WP_014621227 or WP_014621460 or WP_011226456

389. akg c+phe L c⇌glu L c+phpyr c, EC 2.6.1.57, 2.6.1.5, 2.6.1.1, 2.6.1.9
   akg c 2-Oxoglutarate + phe L c L-Phenylalanine <-> phpyr c Phenylpyruvate + glu L c L-Glutamate  (cytosol)
   Genes: WP_011680586 or WP_014621227 or WP_014621460 or WP_011226456 or WP_011680761 or WP_014621827

390. akg c+4hglu c⇌glu L c+4h2oxg c
   akg c 2-Oxoglutarate + 4hglu c 4-Hydroxy-L-glutamate <-> glu L c L-Glutamate + 4h2oxg c D 4 Hydroxy 2 oxoglutarate  (cytosol)
   Genes: WP_011680586 or WP_014621227 or WP_014621460 or WP_011226456 or WP_011680761 or WP_014621827

391. atp c+dhpt c+glu L c→adp c+dhf c+h c+pi c, EC 6.3.2.17, 6.3.2.12
   dhpt c Dihydropteroate + glu L c L-Glutamate + atp c ATP C10H12N5O13P3 -> pi c Phosphate + adp c ADP C10H12N5O10P2 + h c H+ + dhf c 7,8-Dihydrofolate  (cytosol)
   Genes: WP_014621855 or WP_014608016

392. h c+malacp c+tdeacp c→co2 c+3oxhdacp c+acp c
   h c H+ + malacp_c_Malonyl acyl carrier protein + tdeacp c Tetradecanoyl acyl carrier protein -> 3oxhdacp c 3 Oxohexadecanoyl acp + co2 c CO2 CO2 + acp c Acyl carrier Protein  (cytosol)
   Genes: WP_011680782

393. air c+co2 c⇌5aizc c+h c, EC 4.1.1.21
   co2 c CO2 CO2 + air c 5-amino-1-(5-phospho-D-ribosyl)imidazole <-> h c H+ + 5aizc c 5-amino-1-(5-phospho-D-ribosyl)imidazole-4-carboxylate  (cytosol)
   Genes: WP_011225271 and WP_002948169

394. 5aizc c+asp L c+atp c→25aics c+adp c+h c+pi c, EC 6.3.2.6
   5aizc c 5-amino-1-(5-phospho-D-ribosyl)imidazole-4-carboxylate + asp L c L-Aspartate + atp c ATP C10H12N5O13P3 -> pi c Phosphate + adp c ADP C10H12N5O10P2 + h c H+ + 25aics c (S)-2-[5-Amino-1-(5-phospho-D-ribosyl)imidazole-4-carboxamido]succinate  (cytosol)
   Genes: WP_011680589

395. 25aics c⇌aicar c+fum c, EC 4.3.2.2
   25aics c (S)-2-[5-Amino-1-(5-phospho-D-ribosyl)imidazole-4-carboxamido]succinate <-> aicar c 5-Amino-1-(5-Phospho-D-ribosyl)imidazole-4-carboxamide + fum c Fumarate  (cytosol)
   Genes: WP_002948159 or WP_002953530

396. 10fthf c+aicar c⇌fprica c+thf c, EC 2.1.2.3
   aicar c 5-Amino-1-(5-Phospho-D-ribosyl)imidazole-4-carboxamide + 10fthf c 10-Formyltetrahydrofolate <-> thf c 5,6,7,8-Tetrahydrofolate + fprica c 5-Formamido-1-(5-phospho-D-ribosyl)imidazole-4-carboxamide  (cytosol)
   Genes: WP_011680593

397. h2o c+imp c⇌fprica c, EC 3.5.4.10, 2.1.2.3
   imp c IMP C10H11N4O8P + h2o c H2O H2O <-> fprica c 5-Formamido-1-(5-phospho-D-ribosyl)imidazole-4-carboxamide  (cytosol)
   Genes: WP_011680593

398. atp c+for c+thf c→10fthf c+adp c+pi c, EC 6.3.4.3
   for c Formate + thf c 5,6,7,8-Tetrahydrofolate + atp c ATP C10H12N5O13P3 -> pi c Phosphate + adp c ADP C10H12N5O10P2 + 10fthf c 10-Formyltetrahydrofolate  (cytosol)
   Genes: WP_014621438

399. 10fthf c+mettrna c→fmettrna c+h c+thf c, EC 2.1.2.9
   mettrna c L-Methionyl-tRNA (Met) + 10fthf c 10-Formyltetrahydrofolate -> h c H+ + thf c 5,6,7,8-Tetrahydrofolate + fmettrna c N-Formylmethionyl-tRNA  (cytosol)
   Genes: WP_014608534

400. e4p c+h2o c+nad c⇌4per c+2.0h c+nadh c, EC 1.2.1.72
   nad c Nicotinamide adenine dinucleotide + h2o c H2O H2O + e4p c D-Erythrose 4-phosphate <-> 2 h c H+ + nadh c Nicotinamide adenine dinucleotide - reduced + 4per c 4-Phospho-D-erythronate  (cytosol)
   Genes: WP_014621967

401. h c+o2 c+pi c+pyr c→actp c+co2 c+h2o2 c
   pi c Phosphate + h c H+ + pyr c Pyruvate + o2 c O2 O2 -> h2o2 c Hydrogen peroxide + co2 c CO2 CO2 + actp c Acetyl phosphate  (cytosol)
   Genes: WP_014622011 or WP_002950643

402. h c+ocdcaACP c+pi c→ACP c+ocdcap c
   pi c Phosphate + h c H+ + ocdcaACP c Octadecanoyl-ACP (n-C18:0ACP) -> ocdcap c Octadecanoyl-phosphate (n-C18:0) + ACP c Acyl carrier protein  (cytosol)
   Genes: WP_011680588

403. glyc3p c+ocdcap c→1odecg3p c+h c+pi c
   ocdcap c Octadecanoyl-phosphate (n-C18:0) + glyc3p c Glycerol 3-phosphate -> pi c Phosphate + 1odecg3p c 1-octadecanoyl-sn-glycerol 3-phosphate + h c H+  (cytosol)
   Genes: WP_002950167

404. cmp c+h c+h2o c→nh4 c+ump c, EC 3.5.4.12
   h c H+ + cmp c CMP C9H12N3O8P + h2o c H2O H2O -> nh4 c Ammonium + ump c UMP C9H11N2O9P  (cytosol)
   Genes: WP_002951893

405. h c+pphn c→co2 c+h2o c+phpyr c, EC 4.2.1.91, 4.2.1.51
   h c H+ + pphn c Prephenate -> phpyr c Phenylpyruvate + co2 c CO2 CO2 + h2o c H2O H2O  (cytosol)
   Genes: WP_011226101 or WP_014621372

406. phe L c+indpyr c⇌phpyr c+trp L c
   indpyr c Indolepyruvate C11H8NO3 + phe L c L-Phenylalanine <-> phpyr c Phenylpyruvate + trp L c L-Tryptophan  (cytosol)
   Genes: WP_011680586 or WP_014621227 or WP_014621460 or WP_011226456 or WP_011680761

407. 4mop c+phe L c⇌leu L c+phpyr c
   phe L c L-Phenylalanine + 4mop c 4-Methyl-2-oxopentanoate <-> phpyr c Phenylpyruvate + leu L c L-Leucine  (cytosol)
   Genes: WP_011680586 or WP_014621227 or WP_014621460 or WP_011226456 or WP_011680761

408. akg c+leu L c⇌4mop c+glu L c, EC 2.6.1.6, 2.6.1.42, 2.6.1.67
   akg c 2-Oxoglutarate + leu L c L-Leucine <-> glu L c L-Glutamate + 4mop c 4-Methyl-2-oxopentanoate  (cytosol)
   Genes: WP_014621339

409. 4mop c+tyr L c⇌34hpp c+leu L c
   tyr L c L-Tyrosine + 4mop c 4-Methyl-2-oxopentanoate <-> leu L c L-Leucine + 34hpp c 3-(4-Hydroxyphenyl)pyruvate  (cytosol)
   Genes: WP_011680586 or WP_014621227 or WP_014621460 or WP_011226456 or WP_011680761

410. tyr L c+indpyr c⇌34hpp c+trp L c
   indpyr c Indolepyruvate C11H8NO3 + tyr L c L-Tyrosine <-> trp L c L-Tryptophan + 34hpp c 3-(4-Hydroxyphenyl)pyruvate  (cytosol)
   Genes: WP_011680586 or WP_014621227 or WP_014621460 or WP_011226456 or WP_011680761

411. 3mop c+tyr L c⇌34hpp c+ile L c
   tyr L c L-Tyrosine + 3mop c (S)-3-Methyl-2-oxopentanoate <-> ile L c L-Isoleucine + 34hpp c 3-(4-Hydroxyphenyl)pyruvate  (cytosol)
   Genes: WP_011680586 or WP_014621227 or WP_014621460 or WP_011226456 or WP_011680761

412. phpyr c+tyr L c⇌34hpp c+phe L c
   tyr L c L-Tyrosine + phpyr c Phenylpyruvate <-> 34hpp c 3-(4-Hydroxyphenyl)pyruvate + phe L c L-Phenylalanine  (cytosol)
   Genes: WP_011680586 or WP_014621227 or WP_014621460 or WP_011226456 or WP_011680761

413. akg c+tyr L c⇌34hpp c+glu L c, EC 2.6.1.57, 2.6.1.5, 2.6.1.1, 2.6.1.9
   akg c 2-Oxoglutarate + tyr L c L-Tyrosine <-> glu L c L-Glutamate + 34hpp c 3-(4-Hydroxyphenyl)pyruvate  (cytosol)
   Genes: WP_011680586 or WP_014621227 or WP_014621460 or WP_011226456 or WP_011680761 or WP_014621827

414. glu L c+ohpb c⇌akg c+phthr c, EC 2.6.1.52
   glu L c L-Glutamate + ohpb c 2-Oxo-3-hydroxy-4-phosphobutanoate <-> akg c 2-Oxoglutarate + phthr c O-Phospho-4-hydroxy-L-threonine  (cytosol)
   Genes: WP_011227455

415. acorn c+akg c⇌acg5sa c+glu L c, EC 2.6.1.11
   akg c 2-Oxoglutarate + acorn c N2-Acetyl-L-ornithine <-> glu L c L-Glutamate + acg5sa c N-Acetyl-L-glutamate 5-semialdehyde  (cytosol)
   Genes: WP_011680827

416. glu D c⇌glu L c, EC 5.1.1.3
   glu D c D-Glutamate <-> glu L c L-Glutamate  (cytosol)
   Genes: WP_002949483

417. atp c+glu L c+trnagln c→amp c+h c+ppi c+glutrnagln c
   glu L c L-Glutamate + trnagln c TRNA(Gln) + atp c ATP C10H12N5O13P3 -> amp c AMP C10H12N5O7P + h c H+ + ppi c Diphosphate + glutrnagln c Glutamine tRNA charged with glutamate  (cytosol)
   Genes: WP_002953532

418. cpppg3 c+2.0h c+o2 c→2.0co2 c+2.0h2o c+pppg9 c, EC 1.3.3.3
   2 h c H+ + cpppg3 c Coproporphyrinogen III + o2 c O2 O2 -> 2 co2 c CO2 CO2 + 2 h2o c H2O H2O + pppg9 c Protoporphyrinogen IX  (cytosol)
   Genes: WP_014608434

419. akg c+trp L c⇌glu L c+indpyr c, EC 2.6.1.27
   akg c 2-Oxoglutarate + trp L c L-Tryptophan <-> indpyr c Indolepyruvate C11H8NO3 + glu L c L-Glutamate  (cytosol)
   Genes: WP_011680586 or WP_014621227 or WP_014621460 or WP_011226456 or WP_011680761 or WP_014621827

420. atp c+glu L c→adp c+glu5p c, EC 2.7.2.11
   glu L c L-Glutamate + atp c ATP C10H12N5O13P3 -> adp c ADP C10H12N5O10P2 + glu5p c L-Glutamate 5-phosphate  (cytosol)
   Genes: WP_014621941

421. glu L c+imacp c→akg c+hisp c, EC 2.6.1.9
   glu L c L-Glutamate + imacp c 3-(Imidazol-4-yl)-2-oxopropyl phosphate -> akg c 2-Oxoglutarate + hisp c L-Histidinol phosphate  (cytosol)
   Genes: WP_011681272

422. akg c+ile L c⇌3mop c+glu L c, EC 2.6.1.42
   akg c 2-Oxoglutarate + ile L c L-Isoleucine <-> glu L c L-Glutamate + 3mop c (S)-3-Methyl-2-oxopentanoate  (cytosol)
   Genes: WP_014621339

423. 3mop c+trp L c⇌ile L c+indpyr c
   trp L c L-Tryptophan + 3mop c (S)-3-Methyl-2-oxopentanoate <-> indpyr c Indolepyruvate C11H8NO3 + ile L c L-Isoleucine  (cytosol)
   Genes: WP_011680586 or WP_014621227 or WP_014621460 or WP_011226456 or WP_011680761

424. atp c+ile L c+trnaile c→amp c+iletrna c+ppi c, EC 6.1.1.5
   ile L c L-Isoleucine + trnaile c TRNA(Ile) + atp c ATP C10H12N5O13P3 -> amp c AMP C10H12N5O7P + iletrna c L-Isoleucyl-tRNA(Ile) + ppi c Diphosphate  (cytosol)
   Genes: WP_014621236 or WP_014621423